Path2Models BMID000000140762: Glycerophospholipid metabolism
Organism: Chlorobium phaeobacteroides (strain DSM 266)
14 reactions and 24 genes.
The model assigns no subsystems; reactions are grouped by the KEGG pathway of their KEGG reaction, so a group may be only a fragment of its pathway. Arrows are two-way because the pipeline did not curate directions.

1. CDP-diacylglycerol:L-serine 3-phosphatidyltransferase (MNXR58187_i), EC 2.7.8.8
   H(+) + CMP + 3-sn-phosphatidyl-L-serine ⇌ a CDP-diacylglycerol + L-serine  (intracellular)
   Genes: Cpha266_1657 or MetaCyc_GHX4_1692_MONOMER

2. CTP:phosphatidate cytidyltransferase (MNXR5890_i), EC 2.7.7.41
   H(+) + diphosphate(3-) + a CDP-diacylglycerol ⇌ H(+) + a 1,2-diacylglycerol-3-phosphate + CTP(3-)  (intracellular)
   Genes: Cpha266_0362 or MetaCyc_GHX4_370_MONOMER or MetaCyc_GHX4_508_MONOMER or MetaCyc_GHX4_2400_MONOMER

3. acyl-CoA:1-acyl-sn-glycerol-3-phosphate 2-O-acyltransferase (MNXR7806_i), EC 2.3.1.51
   a 1,2-diacylglycerol-3-phosphate + CoA ⇌ 1-acyl-sn-glycerol 3-phosphate + acyl-CoA  (intracellular)
   Genes: Cpha266_1033 or Cpha266_2547 or MetaCyc_GHX4_2595_MONOMER

4. acyl-CoA:sn-glycerol-3-phosphate 1-O-acyltransferase (MNXR6027_i), EC 2.3.1.15
   CoA + 1-acyl-sn-glycerol 3-phosphate ⇌ acyl-CoA + sn-glycerol 3-phosphate(2-)  (intracellular)
   Genes: Cpha266_2489 or Cpha266_2581 or MetaCyc_GHX4_2532_MONOMER

5. sn-Glycero-3-phosphoethanolamine glycerophosphohydrolase (MNXR2803_i), EC 3.1.4.2, 3.1.4.46
   H2O + sn-glycero-3-phosphoethanolamine zwitterion ⇌ H(+) + ethanolamine + sn-glycerol 3-phosphate(2-)  (intracellular)
   Genes: Cpha266_2470

6. L-1-phosphatidylethanolamine:L-serine phosphatidyltransferase (MNXR57369_i), EC 2.7.8.29
   ethanolamine + 3-sn-phosphatidyl-L-serine ⇌ sn-glycero-3-phosphoethanolamine zwitterion + L-serine  (intracellular)
   Genes: Cpha266_0578

7. Phsophatidyl-L-serine carboxy-lyase (MNXR56304_i), EC 4.1.1.65
   H(+) + 3-sn-phosphatidyl-L-serine ⇌ CO(2) + sn-glycero-3-phosphoethanolamine zwitterion  (intracellular)
   Genes: Cpha266_0578 or MetaCyc_GHX4_589_MONOMER

8. sn-Glycerol-3-phosphate:NAD+ 2-oxidoreductase (MNXR2438_i), EC 1.1.1.261, 1.1.1.8, 1.1.1.94
   H(+) + NADH(2-) + glycerone phosphate ⇌ sn-glycerol 3-phosphate(2-) + NAD(+)  (intracellular)
   Genes: Cpha266_2580

9. sn-Glycerol-3-phosphate:NADP+ 2-oxidoreductase (MNXR2439_i), EC 1.1.1.261, 1.1.1.94
   H(+) + NADPH + glycerone phosphate ⇌ NADP(+) + sn-glycerol 3-phosphate(2-)  (intracellular)
   Genes: Cpha266_2580 or MetaCyc_GHX4_2628_MONOMER

10. Phosphatidylglycerophosphate phosphohydrolase (MNXR56093_i), EC 3.1.3.27
   H2O + 3-(3-sn-phosphatidyl)-sn-glycerol 1-phosphate ⇌ sn-glycerol 3-phosphate(2-) + phosphate  (intracellular)
   Genes: Cpha266_0670 or MetaCyc_GHX4_682_MONOMER

11. sn-Glycero-3-phosphocholine glycerophosphohydrolase (MNXR2802_i), EC 3.1.4.2, 3.1.4.46
   H2O + L-alpha-glycerophosphocholine ⇌ H(+) + sn-glycerol 3-phosphate(2-) + choline  (intracellular)
   Genes: Cpha266_2470

12. CDP-diacylglycerol:sn-glycerol-3-phosphate 3-phosphatidyltransferase (MNXR1099_i), EC 2.7.8.5
   H(+) + CMP + 3-(3-sn-phosphatidyl)-sn-glycerol 1-phosphate ⇌ a CDP-diacylglycerol + sn-glycerol 3-phosphate(2-)  (intracellular)
   Genes: Cpha266_0540 or Cpha266_0669 or MetaCyc_GHX4_681_MONOMER

13. ATP:1,2-diacylglycerol 3-phosphotransferase (MNXR1417_i), EC 2.7.1.107
   H(+) + a 1,2-diacylglycerol-3-phosphate + ADP ⇌ ATP + 1,2-diacyl-sn-glycerol  (intracellular)
   Genes: MetaCyc_GHX4_2079_MONOMER

14. Geranylgeranyl diphosphate:sn-glyceryl phosphate geranylgeranyltransferase (MNXR57044_i), EC 2.5.1.41
   diphosphate(3-) + sn-3-O-(geranylgeranyl)glycerol 1-phosphate(2-) ⇌ sn-glycerol 1-phosphate(2-) + Geranylgeranyl diphosphate  (intracellular)
   Genes: MetaCyc_GHX4_1728_MONOMER